androstenedione degradation II (anaerobic) in an organism or community that the file does not name
Subsystem of GCA_010120595.1 (dienerlab/2026_strain_course), a genome-scale metabolic model of an organism or community that the file does not name. It holds 19 reactions.

reaction | equation | compartment | EC | gene rule | PMID
Succinyl-CoA:acetyl-CoA C-acyltransferase | CoA + 3-Oxoadipyl-CoA -> Acetyl-CoA + Succinyl-CoA | cytosol | 2.3.1.16, 2.3.1.9 | - | -
acetyl-CoA:propanoyl-CoA 2-C-acetyltransferase | Acetyl-CoA + Propionyl-CoA <-> CoA + 2-Methylacetoacetyl-CoA | cytosol | 2.3.1.16, 2.3.1.9 | - | -
butanoyl-CoA:acetyl-CoA C-butanoyltransferase | Acetyl-CoA + Butyryl-CoA <-> CoA + 3-Oxohexanoyl-CoA | cytosol | 2.3.1.16, 2.3.1.9 | - | -
Octanoyl-CoA:acetyl-CoA C-acyltransferase | Acetyl-CoA + Octanoyl-CoA <-> CoA + 3-Oxodecanoyl-CoA | cytosol | 2.3.1.16, 2.3.1.9 | - | -
myristoyl-CoA:acetylCoA C-myristoyltransferase | Acetyl-CoA + Myristoyl-CoA <-> CoA + 3-Oxopalmitoyl-CoA | cytosol | 2.3.1.16, 2.3.1.9 | - | -
Decanoyl-CoA:acetyl-CoA C-acyltransferase | Acetyl-CoA + Decanoyl-CoA <-> CoA + 3-Oxododecanoyl-CoA | cytosol | 2.3.1.16, 2.3.1.9 | - | -
Hexanoyl-CoA:acetyl-CoA C-acyltransferase | Acetyl-CoA + Hexanoyl-CoA <-> CoA + 3-Oxooctanoyl-CoA | cytosol | 2.3.1.16, 2.3.1.9 | - | -
rxn03796 | CoA + Benzoyl acetyl-CoA <-> H+ + Acetyl-CoA + Benzoyl-CoA | cytosol | 2.3.1.16, 2.3.1.9 | - | -
Acyl-CoA:acetyl-CoA C-acyltransferase | Acetyl-CoA + Acyl-CoA <-> CoA + 3-Oxoacyl-CoA | cytosol | 2.3.1.16, 2.3.1.9 | - | -
Lauroyl-CoA:acetyl-CoA C-acyltransferase | Acetyl-CoA + Lauroyl-CoA <-> CoA + 3-Oxotetradecanoyl-CoA | cytosol | 2.3.1.16, 2.3.1.9 | - | -
rxn07681 | Acetyl-CoA + OPC6-CoA <-> CoA + 3-Oxo-OPC8-CoA | cytosol | 2.3.1.16, 2.3.1.9 | - | -
rxn07685 | Acetyl-CoA + OPC4-CoA <-> CoA + 3-Oxo-OPC6-CoA | cytosol | 2.3.1.16, 2.3.1.9 | - | -
rxn07689 | Acetyl-CoA + (+)-7-Isojasmonic acid CoA <-> CoA + 3-Oxo-OPC4-CoA | cytosol | 2.3.1.16, 2.3.1.9 | - | -
rxn07727 | Acetyl-CoA + (4Z,7Z,10Z,13Z,16Z,19Z)-Docosahexaenoyl-CoA <-> CoA + (6Z,9Z,12Z,15Z,18Z,21Z)-3-Oxotetracosahexa-6,9,12,15,18,21-enoyl-CoA | cytosol | 2.3.1.16, 2.3.1.9 | - | -
rxn07743 | Acetyl-CoA + (4Z,7Z,10Z,13Z,16Z)-Docosapentaenoyl-CoA <-> CoA + (6Z,9Z,12Z,15Z,18Z)-3-Oxotetracosapenta-6,9,12,15,18-enoyl-CoA | cytosol | 2.3.1.16, 2.3.1.9 | - | -
7-methyl-3-oxo-6-octenoyl-CoA:acetyl-CoA C-acyltransferase | CoA + 7-Methyl-3-oxo-6-octenoyl-CoA <-> Acetyl-CoA + 5-Methylhex-4-enoyl-CoA | cytosol | 2.3.1.16, 2.3.1.9 | - | -
3-methylcrotonyl-CoA:acetyl-CoA C-acyltransferase | CoA + 5-Methyl-3-oxo-4-hexenoyl-CoA <-> H+ + Acetyl-CoA + Dimethylacryloyl-CoA | cytosol | 2.3.1.16, 2.3.1.9 | - | -
acetyl-CoA C-acyltransferase, putative / 3-ketoacyl-CoA thiolase, putative | CoA + 3alpha,7alpha-Dihydroxy-5beta-24-oxocholestanoyl-CoA -> Propionyl-CoA + Chenodeoxyglycocholoyl-CoA | cytosol | 2.3.1.16, 2.3.1.9 | - | -
3-ketoacyl-CoA thiolase | CoA + 3-Oxostearoyl-CoA -> H+ + Acetyl-CoA + Palmitoyl-CoA | cytosol | 2.3.1.16, 2.3.1.9 | - | -